EMBL GEMs Bacillus massiliogorillae G2: Glycerophospholipid metabolism
Organism: Bacillus massiliogorillae G2
86 reactions and 14 genes.
The model file names no subsystems; reactions are grouped by the subsystem or pathway that their identifiers have in BiGG, VMH, KEGG or MetaCyc, so a group may be only a fragment of its pathway.

1. 2-acyl-glycerophospho-ethanolamine acyltransferase (n-C14:1) (2AGPEAT141)
   2-Acyl-sn-glycero-3-phosphoethanolamine (n-C14:1) + ATP + Tetradecenoate (n-C14:1) -> AMP + Phosphatidylethanolamine (ditetradec-7-enoyl, n-C14:1) + Diphosphate  (cytosol)

2. 2-acyl-glycerophospho-ethanolamine acyltransferase (n-C16:1) (2AGPEAT161)
   2-Acyl-sn-glycero-3-phosphoethanolamine (n-C16:1) + ATP + Hexadecenoate (n-C16:1) -> AMP + Phosphatidylethanolamine (dihexadec-9enoyl, n-C16:1) + Diphosphate  (cytosol)

3. Diacylglycerol kinase (n-C18:0) (DAGK180)
   1,2-Diacyl-sn-glycerol (dioctadecanoyl, n-C18:0) + ATP -> ADP + H+ + 1,2-dioctadecanoyl-sn-glycerol 3-phosphate  (cytosol)

4. CDP-diacylglycerol synthetase (n-C18:0) (DASYN180), EC 2.7.7.41
   CTP + H+ + 1,2-dioctadecanoyl-sn-glycerol 3-phosphate -> CDP-1,2-dioctadecanoylglycerol + Diphosphate  (cytosol)
   Genes: WP_042345367.1

5. Phosphatidylglycerol synthase (n-C18:0) (PGSA180), EC 2.7.8.5
   CDP-1,2-dioctadecanoylglycerol + Glycerol 3-phosphate -> CMP + H+ + Phosphatidylglycerophosphate (dioctadecanoyl, n-C18:0)  (cytosol)

6. Phosphatidylglycerol phosphate phosphatase (n-C18:0) (PGPP180), EC 3.1.3.27
   H2O + Phosphatidylglycerophosphate (dioctadecanoyl, n-C18:0) -> Phosphatidylglycerol (dioctadecanoyl, n-C18:0) + Phosphate  (cytosol)

7. Phosphatidylserine syntase (n-C18:0) (PSSA180), EC 2.7.8.8
   CDP-1,2-dioctadecanoylglycerol + L-Serine -> CMP + H+ + Phosphatidylserine (dioctadecanoyl, n-C18:0)  (cytosol)
   Genes: WP_042351945.1

8. Phosphatidylserine decarboxylase (n-C18:0) (PSD180), EC 4.1.1.65
   H+ + Phosphatidylserine (dioctadecanoyl, n-C18:0) -> CO2 + Phosphatidylethanolamine (dioctadecanoyl, n-C18:0)  (cytosol)

9. Diacylglycerol kinase (n-C18:1) (DAGK181)
   1,2-Diacyl-sn-glycerol (dioctadec-11-enoyl, n-C18:1) + ATP -> ADP + H+ + 1,2-dioctadec-11-enoyl-sn-glycerol 3-phosphate  (cytosol)

10. CDP-diacylglycerol synthetase (n-C18:1) (DASYN181), EC 2.7.7.41
   CTP + H+ + 1,2-dioctadec-11-enoyl-sn-glycerol 3-phosphate -> CDP-1,2-dioctadec-11-enoylglycerol + Diphosphate  (cytosol)
   Genes: WP_042345367.1

11. Phosphatidylglycerol synthase (n-C18:1) (PGSA181), EC 2.7.8.5
   CDP-1,2-dioctadec-11-enoylglycerol + Glycerol 3-phosphate -> CMP + H+ + Phosphatidylglycerophosphate (dioctadec-11-enoyl, n-C18:1)  (cytosol)

12. Phosphatidylglycerol phosphate phosphatase (n-C18:1) (PGPP181), EC 3.1.3.27
   H2O + Phosphatidylglycerophosphate (dioctadec-11-enoyl, n-C18:1) -> Phosphatidylglycerol (dioctadec-11-enoyl, n-C18:1) + Phosphate  (cytosol)

13. Lysophospholipase L2 (2-acylglycerophosphotidate, n-C18:1) (LPLIPAL2A181)
   2-octadec-11-enoyl-sn-glycerol 3-phosphate + H2O -> Glycerol 3-phosphate + 2 H+ + Octadecenoate (n-C18:1)  (cytosol)

14. Glycerol-3-phosphate acyltransferase (C12:0) (G3PAT120), EC 2.3.1.15
   Dodecanoyl-ACP (n-C12:0ACP) + Glycerol 3-phosphate -> 1-dodecanoyl-sn-glycerol 3-phosphate + Acyl carrier protein  (cytosol)
   Genes: WP_042348960.1

15. 1-tetradecanoyl-sn-glycerol 3-phosphate O-acyltransferase (n-C12:0) (AGPAT120), EC 2.3.1.51
   1-dodecanoyl-sn-glycerol 3-phosphate + Dodecanoyl-ACP (n-C12:0ACP) -> Acyl carrier protein + 1,2-didodecanoyl-sn-glycerol 3-phosphate  (cytosol)
   Genes: WP_042346645.1

16. CDP-diacylglycerol synthetase (n-C12:0) (DASYN120), EC 2.7.7.41
   CTP + H+ + 1,2-didodecanoyl-sn-glycerol 3-phosphate -> CDP-1,2-didodecanoylglycerol + Diphosphate  (cytosol)
   Genes: WP_042345367.1

17. Phosphatidylglycerol synthase (n-C12:0) (PGSA120), EC 2.7.8.5
   CDP-1,2-didodecanoylglycerol + Glycerol 3-phosphate -> CMP + H+ + Phosphatidylglycerophosphate (didodecanoyl, n-C12:0)  (cytosol)

18. Phosphatidylglycerol phosphate phosphatase (n-C14:0) (PGPP120), EC 3.1.3.27
   H2O + Phosphatidylglycerophosphate (didodecanoyl, n-C12:0) -> Phosphatidylglycerol (didodecanoyl, n-C12:0) + Phosphate  (cytosol)

19. Phosphatidylserine syntase (n-C12:0) (PSSA120), EC 2.7.8.8
   CDP-1,2-didodecanoylglycerol + L-Serine -> CMP + H+ + Phosphatidylserine (didodecanoyl, n-C12:0)  (cytosol)
   Genes: WP_042351945.1

20. Phosphatidylserine decarboxylase (n-C12:0) (PSD120), EC 4.1.1.65
   H+ + Phosphatidylserine (didodecanoyl, n-C12:0) -> CO2 + Phosphatidylethanolamine (didodecanoyl, n-C12:0)  (cytosol)

21. Glycerol-3-phosphate acyltransferase (C14:0) (G3PAT140), EC 2.3.1.15
   Glycerol 3-phosphate + Myristoyl-ACP (n-C14:0ACP) -> 1-tetradecanoyl-sn-glycerol 3-phosphate + Acyl carrier protein  (cytosol)
   Genes: WP_042348960.1

22. 1-tetradecanoyl-sn-glycerol 3-phosphate O-acyltransferase (n-C14:0) (AGPAT140), EC 2.3.1.51
   1-tetradecanoyl-sn-glycerol 3-phosphate + Myristoyl-ACP (n-C14:0ACP) -> Acyl carrier protein + 1,2-ditetradecanoyl-sn-glycerol 3-phosphate  (cytosol)
   Genes: WP_042346645.1

23. CDP-diacylglycerol synthetase (n-C14:0) (DASYN140), EC 2.7.7.41
   CTP + H+ + 1,2-ditetradecanoyl-sn-glycerol 3-phosphate -> CDP-1,2-ditetradecanoylglycerol + Diphosphate  (cytosol)
   Genes: WP_042345367.1

24. Phosphatidylglycerol synthase (n-C14:0) (PGSA140)
   CDP-1,2-ditetradecanoylglycerol + Glycerol 3-phosphate -> CMP + H+ + Phosphatidylglycerophosphate (ditetradecanoyl, n-C14:0)  (cytosol)

25. Phosphatidylglycerol phosphate phosphatase (n-C14:0) (PGPP140)
   H2O + Phosphatidylglycerophosphate (ditetradecanoyl, n-C14:0) -> Phosphatidylglycerol (ditetradecanoyl, n-C14:0) + Phosphate  (cytosol)

26. Glycerol-3-phosphate acyltransferase (C16:0) (G3PAT160), EC 2.3.1.15
   Glycerol 3-phosphate + Palmitoyl-ACP (n-C16:0ACP) -> 1-hexadecanoyl-sn-glycerol 3-phosphate + Acyl carrier protein  (cytosol)
   Genes: WP_042348505.1 or WP_042348960.1

27. 1-hexadecanoyl-sn-glycerol 3-phosphate O-acyltransferase (n-C16:0) (AGPAT160), EC 2.3.1.51
   1-hexadecanoyl-sn-glycerol 3-phosphate + Palmitoyl-ACP (n-C16:0ACP) -> Acyl carrier protein + 1,2-dihexadecanoyl-sn-glycerol 3-phosphate  (cytosol)
   Genes: WP_042346342.1 or WP_042346645.1

28. CDP-diacylglycerol synthetase (n-C16:0) (DASYN160), EC 2.7.7.41
   CTP + H+ + 1,2-dihexadecanoyl-sn-glycerol 3-phosphate -> CDP-1,2-dihexadecanoylglycerol + Diphosphate  (cytosol)
   Genes: WP_042345367.1

29. Phosphatidylglycerol synthase (n-C16:0) (PGSA160), EC 2.7.8.5
   CDP-1,2-dihexadecanoylglycerol + Glycerol 3-phosphate -> CMP + H+ + Phosphatidylglycerophosphate (dihexadecanoyl, n-C16:0)  (cytosol)

30. Phosphatidylglycerol phosphate phosphatase (n-C16:0) (PGPP160), EC 3.1.3.27
   H2O + Phosphatidylglycerophosphate (dihexadecanoyl, n-C16:0) -> Phosphatidylglycerol (dihexadecanoyl, n-C16:0) + Phosphate  (cytosol)

31. Phosphatidylserine syntase (n-C16:0) (PSSA160), EC 2.7.8.8
   CDP-1,2-dihexadecanoylglycerol + L-Serine -> CMP + H+ + Phosphatidylserine (dihexadecanoyl, n-C16:0)  (cytosol)
   Genes: WP_042351945.1

32. Phosphatidylserine decarboxylase (n-C16:0) (PSD160), EC 4.1.1.65
   H+ + Phosphatidylserine (dihexadecanoyl, n-C16:0) -> CO2 + Phosphatidylethanolamine (dihexadecanoyl, n-C16:0)  (cytosol)

33. Glycerol-3-phosphate acyltransferase (C16:1) (G3PAT161), EC 2.3.1.15
   Glycerol 3-phosphate + Cis-hexadec-9-enoyl-[acyl-carrier protein] (n-C16:1) -> 1-hexadec-9-enoyl-sn-glycerol 3-phosphate + Acyl carrier protein  (cytosol)
   Genes: WP_042348505.1 or WP_042348960.1

34. 1-hexadec-7-enoyl-sn-glycerol 3-phosphate O-acyltransferase (n-C16:1) (AGPAT161), EC 2.3.1.51
   1-hexadec-9-enoyl-sn-glycerol 3-phosphate + Cis-hexadec-9-enoyl-[acyl-carrier protein] (n-C16:1) -> Acyl carrier protein + 1,2-dihexadec-9-enoyl-sn-glycerol 3-phosphate  (cytosol)
   Genes: WP_042346342.1 or WP_042346645.1

35. CDP-diacylglycerol synthetase (n-C16:1) (DASYN161), EC 2.7.7.41
   CTP + H+ + 1,2-dihexadec-9-enoyl-sn-glycerol 3-phosphate -> CDP-1,2-dihexadec-9-enoylglycerol + Diphosphate  (cytosol)
   Genes: WP_042345367.1

36. Phosphatidylglycerol synthase (n-C16:1) (PGSA161), EC 2.7.8.5
   CDP-1,2-dihexadec-9-enoylglycerol + Glycerol 3-phosphate -> CMP + H+ + Phosphatidylglycerophosphate (dihexadec-9-enoyl, n-C16:1)  (cytosol)

37. Phosphatidylglycerol phosphate phosphatase (n-C16:1) (PGPP161), EC 3.1.3.27
   H2O + Phosphatidylglycerophosphate (dihexadec-9-enoyl, n-C16:1) -> Phosphatidylglycerol (dihexadec-9-enoyl, n-C16:1) + Phosphate  (cytosol)

38. Glycerol-3-phosphate acyltransferase (C18:0) (G3PAT180), EC 2.3.1.15
   Glycerol 3-phosphate + Octadecanoyl-ACP (n-C18:0ACP) -> 1-octadecanoyl-sn-glycerol 3-phosphate + Acyl carrier protein  (cytosol)
   Genes: WP_042348505.1 or WP_042348960.1

39. 1-octadecanoyl-sn-glycerol 3-phosphate O-acyltransferase (n-C18:0) (AGPAT180), EC 2.3.1.51
   1-octadecanoyl-sn-glycerol 3-phosphate + Octadecanoyl-ACP (n-C18:0ACP) -> Acyl carrier protein + 1,2-dioctadecanoyl-sn-glycerol 3-phosphate  (cytosol)
   Genes: WP_042346342.1 or WP_042346645.1

40. Glycerol-3-phosphate acyltransferase (C18:1) (G3PAT181), EC 2.3.1.15
   Glycerol 3-phosphate + Cis-octadec-11-enoyl-[acyl-carrier protein] (n-C18:1) -> 1-octadec-11-enoyl-sn-glycerol 3-phosphate + Acyl carrier protein  (cytosol)
   Genes: WP_042348505.1 or WP_042348960.1

41. 1-octadec-7-enoyl-sn-glycerol 3-phosphate O-acyltransferase (n-C18:1) (AGPAT181), EC 2.3.1.51
   1-octadec-11-enoyl-sn-glycerol 3-phosphate + Cis-octadec-11-enoyl-[acyl-carrier protein] (n-C18:1) -> Acyl carrier protein + 1,2-dioctadec-11-enoyl-sn-glycerol 3-phosphate  (cytosol)
   Genes: WP_042346342.1 or WP_042346645.1

42. Glycerol-3-phosphate dehydrogenase (NAD) (G3PD1), EC 1.1.1.94
   Glycerol 3-phosphate + Nicotinamide adenine dinucleotide <-> Dihydroxyacetone phosphate + H+ + Nicotinamide adenine dinucleotide - reduced  (cytosol)
   Genes: WP_042346353.1 or WP_042346370.1

43. Glycerol 3 phosphate dehydrogenase  menaquinone 7 (G3PD4)
   Glycerol 3-phosphate + Menaquinone 7 -> Dihydroxyacetone phosphate + Menaquinol 7  (cytosol)
   Genes: WP_042349717.1

44. Lysophospholipase L2 (2-acylglycerophosphoethanolamine, n-C12:0) (LPLIPAL2E120)
   2-Acyl-sn-glycero-3-phosphoethanolamine (n-C12:0) + H2O -> Dodecanoate (n-C12:0) + Sn-Glycero-3-phosphoethanolamine + H+  (cytosol)

45. 2-acyl-glycerophospho-ethanolamine acyltransferase (n-C12:0) (2AGPEAT120)
   2-Acyl-sn-glycero-3-phosphoethanolamine (n-C12:0) + ATP + Dodecanoate (n-C12:0) -> AMP + Phosphatidylethanolamine (didodecanoyl, n-C12:0) + Diphosphate  (cytosol)

46. Glycerophosphodiester phosphodiesterase (Glycerophosphoethanolamine) (GPDDA2), EC 3.1.4.46
   Sn-Glycero-3-phosphoethanolamine + H2O -> Ethanolamine + Glycerol 3-phosphate + H+  (cytosol)
   Genes: WP_042351333.1 or WP_052343551.1 or WP_052343653.1

47. Lysophospholipase L2 (2-acylglycerophosphoethanolamine, n-C16:0) (LPLIPAL2E160), EC 3.1.1.5
   2-Acyl-sn-glycero-3-phosphoethanolamine (n-C16:0) + H2O -> Sn-Glycero-3-phosphoethanolamine + H+ + Hexadecanoate (n-C16:0)  (cytosol)
   Genes: WP_042345173.1

48. Lysophospholipase L2 (2-acylglycerophosphoethanolamine, n-C18:0) (LPLIPAL2E180), EC 3.1.1.5
   2-Acyl-sn-glycero-3-phosphoethanolamine (n-C18:0) + H2O -> Sn-Glycero-3-phosphoethanolamine + H+ + Octadecanoate (n-C18:0)  (cytosol)
   Genes: WP_042345173.1

49. Lysophospholipase L2 (2-acylglycerophosphoglycerol, n-C14:0) (LPLIPAL2G140)
   2-Acyl-sn-glycero-3-phosphoglycerol (n-C14:0) + H2O -> Glycerophosphoglycerol + H+ + Tetradecanoate (n-C14:0)  (cytosol)

50. Glycerophosphodiester phosphodiesterase (Glycerophosphoglycerol) (GPDDA4), EC 3.1.4.46
   Glycerophosphoglycerol + H2O -> Glycerol + Glycerol 3-phosphate + H+  (cytosol)
   Genes: WP_042351333.1 or WP_052343551.1 or WP_052343653.1

51. 2-acyl-glycerophospho-ethanolamine acyltransferase (n-C14:0) (2AGPEAT140)
   2-Acyl-sn-glycero-3-phosphoethanolamine (n-C14:0) + ATP + Tetradecanoate (n-C14:0) -> AMP + Phosphatidylethanolamine (ditetradecanoyl, n-C14:0) + Diphosphate  (cytosol)

52. Phosphatidylglycerol phosphate phosphatase (periplasm, n-C14:0) (PGPP140pp)
   H2O + Phosphatidylglycerophosphate (ditetradecanoyl, n-C14:0) -> Phosphatidylglycerol (ditetradecanoyl, n-C14:0) + Phosphate  (periplasm)

53. Cardiolipin synthase (periplasmic, n-C14:0) (CLPNS140pp)
   2 Phosphatidylglycerol (ditetradecanoyl, n-C14:0) <-> Cardiolipin (tetratetradecanoyl, n-C14:0) + Glycerol  (periplasm)
   Genes: WP_052343650.1

54. Cardiolipin hydrolase (periplasm, n-C14:0) (CLPNH140pp)
   Cardiolipin (tetratetradecanoyl, n-C14:0) + H2O -> H+ + 1,2-ditetradecanoyl-sn-glycerol 3-phosphate + Phosphatidylglycerol (ditetradecanoyl, n-C14:0)  (periplasm)

55. Phospholipase A2 (phosphatidate, n-C14:0) (periplasm) (PLIPA2A140pp), EC 3.1.1.4
   H2O + 1,2-ditetradecanoyl-sn-glycerol 3-phosphate -> 1-tetradecanoyl-sn-glycerol 3-phosphate + H+ + Tetradecanoate (n-C14:0)  (periplasm)

56. Lysophospholipase L1 (2-acylglycerophosphotidate, n-C14:0) (periplasm) (LPLIPAL1A140pp), EC 3.1.1.5
   1-tetradecanoyl-sn-glycerol 3-phosphate + H2O -> Glycerol 3-phosphate + H+ + Tetradecanoate (n-C14:0)  (periplasm)

57. Phospholipase A1 (phosphatidylglycerol, n-C14:0) (periplasm) (PLIPA1G140pp)
   H2O + Phosphatidylglycerol (ditetradecanoyl, n-C14:0) -> 2-Acyl-sn-glycero-3-phosphoglycerol (n-C14:0) + H+ + Tetradecanoate (n-C14:0)  (periplasm)

58. Cardiolipin synthase (periplasmic, n-C12:0) (CLPNS120pp)
   2 Phosphatidylglycerol (didodecanoyl, n-C12:0) <-> Cardiolipin (tetradodecanoyl, n-C12:0) + Glycerol  (periplasm)
   Genes: WP_052343650.1

59. Cardiolipin hydrolase (periplasm, n-C12:0) (CLPNH120pp)
   Cardiolipin (tetradodecanoyl, n-C12:0) + H2O -> H+ + 1,2-didodecanoyl-sn-glycerol 3-phosphate + Phosphatidylglycerol (didodecanoyl, n-C12:0)  (periplasm)

60. Phospholipase A2 (phosphatidate, n-C12:0) (periplasm) (PLIPA2A120pp), EC 3.1.1.4
   H2O + 1,2-didodecanoyl-sn-glycerol 3-phosphate -> 1-dodecanoyl-sn-glycerol 3-phosphate + Dodecanoate (n-C12:0) + H+  (periplasm)

61. Lysophospholipase L1 (2-acylglycerophosphotidate, n-C12:0) (periplasm) (LPLIPAL1A120pp), EC 3.1.1.5
   1-dodecanoyl-sn-glycerol 3-phosphate + H2O -> Dodecanoate (n-C12:0) + Glycerol 3-phosphate + H+  (periplasm)

62. Cardiolipin synthase (periplasmic, n-C16:0) (CLPNS160pp)
   2 Phosphatidylglycerol (dihexadecanoyl, n-C16:0) <-> Cardiolipin (tetrahexadecanoyl, n-C16:0) + Glycerol  (periplasm)
   Genes: WP_052343650.1

63. Cardiolipin hydrolase (periplasm, n-C16:0) (CLPNH160pp)
   Cardiolipin (tetrahexadecanoyl, n-C16:0) + H2O -> H+ + 1,2-dihexadecanoyl-sn-glycerol 3-phosphate + Phosphatidylglycerol (dihexadecanoyl, n-C16:0)  (periplasm)

64. Phospholipase A2 (phosphatidate, n-C16:0) (periplasm) (PLIPA2A160pp), EC 3.1.1.4
   H2O + 1,2-dihexadecanoyl-sn-glycerol 3-phosphate -> 1-hexadecanoyl-sn-glycerol 3-phosphate + H+ + Hexadecanoate (n-C16:0)  (periplasm)

65. Lysophospholipase L1 (2-acylglycerophosphotidate, n-C16:0) (periplasm) (LPLIPAL1A160pp), EC 3.1.1.5
   1-hexadecanoyl-sn-glycerol 3-phosphate + H2O -> Glycerol 3-phosphate + H+ + Hexadecanoate (n-C16:0)  (periplasm)

66. Cardiolipin synthase (periplasmic, n-C16:1) (CLPNS161pp)
   2 Phosphatidylglycerol (dihexadec-9-enoyl, n-C16:1) <-> Cardiolipin (tetrahexadec-9-enoyl, n-C16:1) + Glycerol  (periplasm)
   Genes: WP_052343650.1

67. Cardiolipin hydrolase (periplasm, n-C16:1) (CLPNH161pp)
   Cardiolipin (tetrahexadec-9-enoyl, n-C16:1) + H2O -> H+ + 1,2-dihexadec-9-enoyl-sn-glycerol 3-phosphate + Phosphatidylglycerol (dihexadec-9-enoyl, n-C16:1)  (periplasm)

68. Phospholipase A2 (phosphatidate, n-C16:1) (periplasm) (PLIPA2A161pp)
   H2O + 1,2-dihexadec-9-enoyl-sn-glycerol 3-phosphate -> 1-hexadec-9-enoyl-sn-glycerol 3-phosphate + H+ + Hexadecenoate (n-C16:1)  (periplasm)

69. Lysophospholipase L1 (2-acylglycerophosphotidate, n-C16:1) (periplasm) (LPLIPAL1A161pp)
   1-hexadec-9-enoyl-sn-glycerol 3-phosphate + H2O -> Glycerol 3-phosphate + H+ + Hexadecenoate (n-C16:1)  (periplasm)

70. Cardiolipin synthase (periplasmic, n-C18:0) (CLPNS180pp)
   2 Phosphatidylglycerol (dioctadecanoyl, n-C18:0) <-> Cardiolipin (tetraoctadecanoyl, n-C18:0) + Glycerol  (periplasm)
   Genes: WP_052343650.1

71. Cardiolipin hydrolase (periplasm, n-C18:0) (CLPNH180pp)
   Cardiolipin (tetraoctadecanoyl, n-C18:0) + H2O -> H+ + 1,2-dioctadecanoyl-sn-glycerol 3-phosphate + Phosphatidylglycerol (dioctadecanoyl, n-C18:0)  (periplasm)

72. Phosphatidate phosphatase (periplasmic, n-C18:0) (PAPA180pp)
   H2O + 1,2-dioctadecanoyl-sn-glycerol 3-phosphate -> 1,2-Diacyl-sn-glycerol (dioctadecanoyl, n-C18:0) + Phosphate  (periplasm)

73. Phospholipase A2 (phosphatidate, n-C18:0) (periplasm) (PLIPA2A180pp), EC 3.1.1.4
   H2O + 1,2-dioctadecanoyl-sn-glycerol 3-phosphate -> 1-octadecanoyl-sn-glycerol 3-phosphate + H+ + Octadecanoate (n-C18:0)  (periplasm)

74. Lysophospholipase L1 (2-acylglycerophosphotidate, n-C18:0) (periplasm) (LPLIPAL1A180pp), EC 3.1.1.5
   1-octadecanoyl-sn-glycerol 3-phosphate + H2O -> Glycerol 3-phosphate + H+ + Octadecanoate (n-C18:0)  (periplasm)

75. Cardiolipin synthase (periplasmic, n-C18:1) (CLPNS181pp)
   2 Phosphatidylglycerol (dioctadec-11-enoyl, n-C18:1) <-> Cardiolipin (tetraoctadec-11-enoyl, n-C18:1) + Glycerol  (periplasm)
   Genes: WP_052343650.1

76. Cardiolipin hydrolase (periplasm, n-C18:1) (CLPNH181pp)
   Cardiolipin (tetraoctadec-11-enoyl, n-C18:1) + H2O -> H+ + 1,2-dioctadec-11-enoyl-sn-glycerol 3-phosphate + Phosphatidylglycerol (dioctadec-11-enoyl, n-C18:1)  (periplasm)

77. Phosphatidate phosphatase (periplasmic, n-C18:1) (PAPA181pp)
   H2O + 1,2-dioctadec-11-enoyl-sn-glycerol 3-phosphate -> 1,2-Diacyl-sn-glycerol (dioctadec-11-enoyl, n-C18:1) + Phosphate  (periplasm)

78. Phospholipase A1 (phosphatidate, n-C18:1) (periplasm) (PLIPA1A181pp)
   H2O + 1,2-dioctadec-11-enoyl-sn-glycerol 3-phosphate -> 2-octadec-11-enoyl-sn-glycerol 3-phosphate + Octadecenoate (n-C18:1)  (periplasm)

79. Phospholipase A1 (phosphatidylethanolamine, n-C12:0) (periplasm) (PLIPA1E120pp)
   H2O + Phosphatidylethanolamine (didodecanoyl, n-C12:0) -> 2-Acyl-sn-glycero-3-phosphoethanolamine (n-C12:0) + Dodecanoate (n-C12:0) + H+  (periplasm)

80. Phospholipase A1 (phosphatidylethanolamine, n-C14:0) (periplasm) (PLIPA1E140pp)
   H2O + Phosphatidylethanolamine (ditetradecanoyl, n-C14:0) -> 2-Acyl-sn-glycero-3-phosphoethanolamine (n-C14:0) + H+ + Tetradecanoate (n-C14:0)  (periplasm)

81. Phospholipase A1 (phosphatidylethanolamine, n-C14:1) (periplasm) (PLIPA1E141pp)
   H2O + Phosphatidylethanolamine (ditetradec-7-enoyl, n-C14:1) -> 2-Acyl-sn-glycero-3-phosphoethanolamine (n-C14:1) + H+ + Tetradecenoate (n-C14:1)  (periplasm)

82. Phospholipase A1 (phosphatidylethanolamine, n-C16:0) (periplasm) (PLIPA1E160pp), EC 3.1.1.32
   H2O + Phosphatidylethanolamine (dihexadecanoyl, n-C16:0) -> 2-Acyl-sn-glycero-3-phosphoethanolamine (n-C16:0) + H+ + Hexadecanoate (n-C16:0)  (periplasm)

83. Phospholipase A1 (phosphatidylethanolamine, n-C16:1) (periplasm) (PLIPA1E161pp)
   H2O + Phosphatidylethanolamine (dihexadec-9enoyl, n-C16:1) -> 2-Acyl-sn-glycero-3-phosphoethanolamine (n-C16:1) + H+ + Hexadecenoate (n-C16:1)  (periplasm)

84. Phospholipase A1 (phosphatidylethanolamine, n-C18:0) (periplasm) (PLIPA1E180pp), EC 3.1.1.32
   H2O + Phosphatidylethanolamine (dioctadecanoyl, n-C18:0) -> 2-Acyl-sn-glycero-3-phosphoethanolamine (n-C18:0) + H+ + Octadecanoate (n-C18:0)  (periplasm)

85. Phospholipase A2 (phosphatidylethanolamine, n-C12:0) (periplasm) (PLIPA2E120pp)
   H2O + Phosphatidylethanolamine (didodecanoyl, n-C12:0) -> 1-Acyl-sn-glycero-3-phosphoethanolamine (n-C12:0) + Dodecanoate (n-C12:0) + H+  (periplasm)

86. Lysophospholipase L1 (2-acylglycerophosphoethanolamine, n-C12:0) (periplasm) (LPLIPAL1E120pp)
   1-Acyl-sn-glycero-3-phosphoethanolamine (n-C12:0) + H2O -> Dodecanoate (n-C12:0) + Sn-Glycero-3-phosphoethanolamine + H+  (periplasm)